EMBL GEMs Meiothermus silvanus DSM 9946: Alternate Carbon Metabolism
Organism: Meiothermus silvanus DSM 9946
95 reactions and 86 genes.
The model file names no subsystems; reactions are grouped by the subsystem or pathway that their identifiers have in BiGG, VMH, KEGG or MetaCyc, so a group may be only a fragment of its pathway.

- H+ + NADH + 2-Dehydro-D-gluconate → D-Gluconate + NAD+ in the cytosol. 2-dehydro-D-gluconate reductase (NADH), encoded by WP_013158927.1.
- 5-Dehydro-D-gluconate + H+ + NADPH ⇌ D-Gluconate + NADP+ in the cytosol. 5-dehydro-D-gluconate reductase (EC 1.1.1.69), encoded by WP_013156599.1.
- ATP + D-Gluconate → 6-Phospho-D-gluconate + ADP + H+ in the cytosol. Gluconokinase (EC 2.7.1.12), encoded by WP_013157474.1.
- H+ + NADPH + 2-Dehydro-D-gluconate → D-Gluconate + NADP+ in the cytosol. 2-dehydro-D-gluconate reductase (NADPH) (EC 1.1.1.215), encoded by WP_013158927.1.
- N-acetylmuramate 6-phosphate + H2O → N-Acetyl-D-glucosamine 6-phosphate + D-Lactate in the cytosol. N-acetylmuramate 6-phosphate hydrolase (EC 4.2.1.126), encoded by WP_013158980.1.
- N-Acetyl-D-glucosamine 6-phosphate + H2O → Acetate + D-Glucosamine 6-phosphate in the cytosol. N-acetylglucosamine-6-phosphate deacetylase (EC 3.5.1.25), encoded by WP_013156838.1.
- N-Acetyl-D-mannosamine 6-phosphate ⇌ N-Acetyl-D-glucosamine 6-phosphate in the cytosol. N-acetylmannosamine 6-phosphate epimerase (EC 5.1.3.9), encoded by WP_013156840.1.
- N-Acetylneuraminate → N-Acetyl-D-mannosamine + Pyruvate in the cytosol. N-Acetylneuraminate lyase (EC 4.1.3.3), encoded by WP_013158649.1.
- N-Acetyl-D-mannosamine + ATP → N-Acetyl-D-mannosamine 6-phosphate + ADP + H+ in the cytosol. N-acetyl-D-mannosamine kinase (EC 2.7.1.60), no gene assigned.
- Adenosine + H2O → Adenine + D-Ribose in the cytosol. Adenosine hydrolase (EC 3.2.2.8), encoded by WP_083771691.1.
- ATP + D-Ribose → ADP + H+ + Alpha-D-Ribose 5-phosphate in the cytosol. Ribokinase (EC 2.7.1.15), encoded by WP_013157508.1 or WP_013159004.1 or WP_083771701.1.
- Alpha-D-Ribose 1-phosphate ⇌ Alpha-D-Ribose 5-phosphate in the cytosol. Phosphopentomutase (EC 5.4.2, 5.4.2.2, 5.4.2.7), encoded by WP_013156702.1 or WP_013158364.1.
- H2O + Alpha-D-Ribose 5-phosphate → Phosphate + D-Ribose in the cytosol. Ribose 5-phosphate phosphatase, encoded by WP_013158468.1.
- H2O + NAD+ + Phenylacetaldehyde ⇌ 2 H+ + NADH + Phenylacetic acid in the cytosol. Aldehyde dehydrogenase (phenylacetaldehyde, NAD) (EC 1.2.1.5), encoded by WP_013159635.1.
- ATP + CoA + Phenylacetic acid → AMP + Phenylacetyl-CoA + Diphosphate in the cytosol. Phenylacetate-CoA ligase (EC 6.2.1.30), encoded by WP_013157750.1 or WP_041653494.1.
- H+ + NADPH + O2 + Phenylacetyl-CoA → H2O + NADP+ + Ring 1,2-epoxyphenylacetyl-CoA in the cytosol. Ring 1,2-phenylacetyl-CoA epoxidase (NADPH), no gene assigned.
- Ring 1,2-epoxyphenylacetyl-CoA ⇌ 2-oxepin-2(3H)-ylideneacetyl-CoA in the cytosol. Ring 1,2-epoxyphenylacetyl-CoA isomerase (oxepin-CoA forming), encoded by WP_013158150.1.
- 2-oxepin-2(3H)-ylideneacetyl-CoA + 2 H2O + NADP+ → 3-oxo-5,6-dehydrosuberyl-CoA + 2 H+ + NADPH in the cytosol. Oxepin-CoA hydrolase/ 3-oxo-5,6-dehydrosuberyl-CoA semialdehyde dehydrogenase (NADP+), encoded by WP_013158284.1.
- 3-oxo-5,6-dehydrosuberyl-CoA + CoA → 2,3-dehydroadipyl-CoA + Acetyl-CoA in the cytosol. 3-oxo-5,6-dehydrosuberyl-CoA thiolase (EC 2.3.1.223), encoded by WP_013158150.1 and WP_013158724.1.
- 2,3-dehydroadipyl-CoA + H2O ⇌ (3S)-3-Hydroxyadipyl-CoA in the cytosol. 2,3-dehydroadipyl-CoA hydratase (EC 4.2.1.17), encoded by WP_041653163.1.
- (3S)-3-Hydroxyadipyl-CoA + NAD+ ⇌ H+ + NADH + 3-Oxoadipyl-CoA in the cytosol. 3-hydroxyadipyl-CoA dehydrogenase (NAD+) (EC 1.1.1.35), encoded by WP_013158718.1.
- Allantoate + 2 H+ + 2 H2O → CO2 + 2 Ammonium + (-)-Ureidoglycolate in the cytosol. Allantoate amidohydrolase (EC 3.5.3.9), encoded by WP_013158219.1.
- D Arabinose ⇌ D-Ribulose in the cytosol. L-fucose isomerase (EC 5.3.1.3), encoded by WP_083771712.1.
- L-Arabinose ⇌ L-Ribulose in the cytosol. L-arabinose isomerase (EC 5.3.1.4), no gene assigned.
- ATP + L-Ribulose → ADP + H+ + L-Ribulose 5-phosphate in the cytosol. L-ribulokinase (L-ribulose) (EC 2.7.1.16), encoded by WP_013159417.1.
- L-Ribulose 5-phosphate ⇌ D-Xylulose 5-phosphate in the cytosol. L-ribulose-phosphate 4-epimerase (EC 5.1.3.4), no gene assigned.
- H2O + Cyclic diguanosine monophosphate → H+ + 5-Phosphoguanylyl(3->5)guanosine in the cytosol. 3,5-cyclic-nucleotide phosphodiesterase, encoded by WP_013156880.1 or WP_013157389.1 or WP_013157802.1 or WP_013159016.1 or WP_013159358.1 or WP_013159732.1.
- Cytidine + H2O → Cytosine + D-Ribose in the cytosol. Cytidine hydrolase (EC 3.2.2.8), encoded by WP_013156584.1 or WP_083771691.1.
- ATP + Deoxyribose → 2-Deoxy-D-ribose 5-phosphate + ADP + H+ in the cytosol. Deoxyribokinase (EC 2.7.1.15), encoded by WP_013159004.1.
- 2-Deoxy-D-ribose 5-phosphate → Acetaldehyde + Glyceraldehyde 3-phosphate in the cytosol. Deoxyribose-phosphate aldolase (EC 4.1.2.4), encoded by WP_013158989.1 or WP_013159332.1.
- Acetaldehyde + H2O + NAD+ → Acetate + 2 H+ + NADH in the cytosol. Aldehyde dehydrogenase (acetaldehyde, NAD) (EC 1.2.1.5), encoded by WP_013158503.1.
- D-Tagatose 1,6-biphosphate ⇌ Dihydroxyacetone phosphate + Glyceraldehyde 3-phosphate in the cytosol. Tagatose-bisphosphate aldolase (EC 4.1.2.40), encoded by WP_013157509.1.
- Dihydroxyacetone phosphate + H2O → Dihydroxyacetone + Phosphate in the cytosol. Alkaline phosphatase (EC 3.1.3.2), encoded by WP_013159510.1.
- L-Rhamnulose 1-phosphate ⇌ Dihydroxyacetone phosphate + L-Lactaldehyde in the cytosol. Rhamnulose-1-phosphate aldolase (EC 4.1.2.19), no gene assigned.
- H2O + L-Lactaldehyde + NAD+ → 2 H+ + L-Lactate + NADH in the cytosol. Lactaldehyde dehydrogenase (EC 1.2.1.22), no gene assigned.
- H+ + L-Lactaldehyde + NADH ⇌ (S)-Propane-1,2-diol + NAD+ in the cytosol. Lacaldehyde reductase (S-propane-1,2-diol forming) (EC 1.1.1.77), no gene assigned.
- 2-Deoxy-D-ribose 1-phosphate ⇌ 2-Deoxy-D-ribose 5-phosphate in the cytosol. Phosphopentomutase 2 (deoxyribose) (EC 5.4.2.7), encoded by WP_013156702.1.
- Formyl-CoA + Oxalate ⇌ Formate + Oxalyl-CoA in the cytosol. Formyl-CoA Transferase (EC 2.8.3.16), encoded by WP_013159612.1.
- L-Galactonate + NAD+ → H+ + NADH + D-Tagaturonate in the cytosol. L-galactonate oxidoreductase (EC 1.1.1.), encoded by WP_013156705.1.
- D-Galacturonate ⇌ D-Tagaturonate in the cytosol. Glucuronate isomerase (D-galacturonate) (EC 5.3.1.12), no gene assigned.
- H2O + Melibiose → D-Galactose + D-Glucose in the cytosol. A-galactosidase (melibiose) (EC 3.2.1.22), encoded by WP_013157644.1 or WP_013159529.1.
- ATP + D-Galactose ⇌ ADP + Alpha-D-Galactose 1-phosphate + H+ in the cytosol. Galactokinase (EC 2.7.1.6), encoded by WP_013158796.1.
- Alpha-D-Galactose 1-phosphate + UDPglucose ⇌ D-Glucose 1-phosphate + UDPgalactose in the cytosol. UDPglucose--hexose-1-phosphate uridylyltransferase (EC 2.7.7.12), no gene assigned.
- D-Glucose 1-phosphate ⇌ D-Glucose 6-phosphate in the cytosol. Phosphoglucomutase (EC 5.4.2.5), encoded by WP_013156843.1 or WP_013157023.1 or WP_013158364.1 or WP_013158636.1.
- D-Glucose 6-phosphate + UDPglucose → H+ + Alpha,alpha'-Trehalose 6-phosphate + UDP in the cytosol. Alpha,alpha-trehalose-phosphate synthase (UDP-forming) (EC 2.4.1.15), no gene assigned.
- H2O + Alpha,alpha'-Trehalose 6-phosphate → D-Glucose 6-phosphate + D-Glucose in the cytosol. Trehalose-6-phosphate hydrolase (EC 3.2.1.93), encoded by WP_013157279.1 or WP_013157335.1.
- D-Glucose ⇌ D-Fructose in the cytosol. Xylose isomerase (EC 5.3.1.5), encoded by WP_013157200.1.
- ATP + D-Fructose → ADP + D-Fructose 6-phosphate + H+ in the cytosol. Hexokinase (D-fructose:ATP) (EC 2.7.1.4), encoded by WP_013157587.1 or WP_013158427.1.
- D-Fructose 6-phosphate + H2O → D-Fructose + Phosphate in the cytosol. D-fructose 6-phosphate phosphatase, encoded by WP_013158468.1.
- D-Mannose 6-phosphate ⇌ D-Fructose 6-phosphate in the cytosol. Mannose-6-phosphate isomerase (EC 5.3.1.8), encoded by WP_049777874.1.
- UDPglucose ⇌ UDPgalactose in the cytosol. UDPglucose 4-epimerase (EC 5.1.3.2), encoded by WP_013159318.1 or WP_041653125.1 or WP_049777824.1.
- Galactitol 1-phosphate + NAD+ ⇌ H+ + NADH + D-Tagatose 6-phosphate in the cytosol. Galactitol-1-phosphate dehydrogenase (EC 1.1.1.251, 1.1.1.), no gene assigned.
- ATP + D-Tagatose 6-phosphate → ADP + H+ + D-Tagatose 1,6-biphosphate in the cytosol. Phosphofructokinase (EC 2.7.1.56), encoded by WP_013159462.1.
- Hydroxypyruvate ⇌ 2-Hydroxy-3-oxopropanoate in the cytosol. Hydroxypyruvate isomerase (EC 5.3.1.22), encoded by WP_013156592.1 or WP_013157172.1.
- 2-Hydroxy-3-oxopropanoate + H+ + NADH ⇌ (R)-Glycerate + NAD+ in the cytosol. Tartronate semialdehyde reductase (EC 1.1.1.60), encoded by WP_013157336.1.
- H+ + Hydroxypyruvate + NADH → (R)-Glycerate + NAD+ in the cytosol. Hydroxypyruvate reductase (NADH) (EC 1.1.1.81), encoded by WP_013157502.1 or WP_013158785.1 or WP_013158927.1 or WP_041653249.1.
- H+ + Hydroxypyruvate + NADPH → (R)-Glycerate + NADP+ in the cytosol. Hydroxypyruvate reductase (NADPH) (EC 1.1.1.81), encoded by WP_013158927.1.
- Myo-Inositol + NADP+ ⇌ H+ + NADPH + 2-Inosose in the cytosol. Ketoinositol reductase, encoded by WP_049777875.1.
- H2O + Lactose → D-Galactose + D-Glucose in the cytosol. B-galactosidase (EC 3.2.1.23), encoded by WP_013157197.1 or WP_013158793.1.
- H2O + Lactose → D-Galactose + D-Glucose in the periplasm. B-galactosidase (EC 3.2.1.23), encoded by WP_013157197.1.
- 2-Methylcitrate → Cis-2-Methylaconitate + H2O in the cytosol. 2-methylcitrate dehydratase (EC 4.2.1.79), no gene assigned.
- Cis-2-Methylaconitate + H2O ⇌ Methylisocitrate in the cytosol. 2-methylisocitrate dehydratase (EC 4.2.1.99), encoded by WP_013158547.1.
- Trehalose ⇌ Maltose in the cytosol. Maltose trehalose isomerase (EC 5.4.99.16), encoded by WP_013158437.1.
- Maltose + Maltotriose → D-Glucose + Maltotetraose in the cytosol. Amylomaltase (maltotriose) (EC 2.4.1.25), encoded by WP_013157928.1.
- Maltose + Maltotetraose → D-Glucose + Maltopentaose in the cytosol. Amylomaltase (maltotetraose) (EC 2.4.1.25), encoded by WP_013157928.1.
- Maltose + Maltopentaose → D-Glucose + Maltohexaose in the cytosol. Amylomaltase (maltopentaose) (EC 2.4.1.25), encoded by WP_013157928.1.
- Maltose + Maltohexaose → D-Glucose + Maltoheptaose in the cytosol. Amylomaltase (maltohexaose) (EC 2.4.1.25), encoded by WP_013157928.1.
- H2O + Maltoheptaose → D-Glucose + Maltohexaose in the cytosol. Maltodextrin glucosidase (maltoheptaose) (EC 3.2.1.20), encoded by WP_013157279.1 or WP_013157644.1 or WP_013157782.1.
- H2O + Maltohexaose → D-Glucose + Maltopentaose in the cytosol. Maltodextrin glucosidase (maltohexaose) (EC 3.2.1.20), encoded by WP_013157279.1 or WP_013157644.1 or WP_013157782.1.
- H2O + Maltopentaose → D-Glucose + Maltotetraose in the cytosol. Maltodextrin glucosidase (maltopentaose) (EC 3.2.1.74), encoded by WP_013157279.1 or WP_013157644.1 or WP_013157782.1.
- H2O + Maltotetraose → D-Glucose + Maltotriose in the cytosol. Maltodextrin glucosidase (maltotetraose), encoded by WP_013157279.1 or WP_013157644.1 or WP_013157782.1.
- H2O + Maltotriose → D-Glucose + Maltose in the cytosol. Maltodextrin glucosidase (maltotriose) (EC 3.2.1.20), encoded by WP_013157279.1 or WP_013157644.1 or WP_013157782.1.
- 2-Phosphoglycolate + H2O → Glycolate + Phosphate in the cytosol. Phosphoglycolate phosphatase (EC 3.1.3.18), encoded by WP_013156731.1 or WP_013157554.1 or WP_013158671.1.
- Glycolate + Ubiquinone-8 → Glyoxylate + Ubiquinol-8 in the cytosol. Glycolate oxidase, encoded by (WP_013157890.1 and WP_013157891.1) or (WP_013157889.1 and WP_013157891.1 and WP_013159396.1).
- Glycolate + Menaquinone 8 → Glyoxylate + Menaquinol 8 in the cytosol. Glycolate oxidase, encoded by (WP_013157890.1 and WP_013157891.1) or (WP_013157889.1 and WP_013157891.1 and WP_013159396.1).
- 2-Demethylmenaquinone 8 + Glycolate → 2-Demethylmenaquinol 8 + Glyoxylate in the cytosol. Glycolate oxidase, encoded by (WP_013157890.1 and WP_013157891.1) or (WP_013157889.1 and WP_013157891.1 and WP_013159396.1).
- D-Mannose 1-phosphate ⇌ D-Mannose 6-phosphate in the cytosol. Phosphomannomutase (EC 5.4.2.8), encoded by WP_013158364.1.
- H2O + D-Mannose 6-phosphate → D-Mannose + Phosphate in the cytosol. Mannose 6-phosphate phosphatase, encoded by WP_013158468.1.
- 2-Oxobutanoate + CoA + Ferredoxin (oxidized form 4:2) ⇌ CO2 + H+ + Propanoyl-CoA + Ferredoxin (reduced form 4:2) in the cytosol. Pyruvate synthase, no gene assigned.
- (S)-3-Methyl-2-oxopentanoate + CoA + Ferredoxin (oxidized form 4:2) ⇌ CO2 + H+ + 2-Methylbutanoyl-CoA + Ferredoxin (reduced form 4:2) in the cytosol. 3-methyl-2-oxopentanoate dehydrogenase (ferredoxin), no gene assigned.
- Propanoyl-CoA + Succinate → Propionate (n-C3:0) + Succinyl-CoA in the cytosol. Propanoyl-CoA: succinate CoA-transferase (EC 2.8.3.1), no gene assigned.
- ATP + CoA + Propionate (n-C3:0) → ADP + Phosphate + Propanoyl-CoA in the cytosol. Acetate-CoA ligase (ADP-forming) (EC 6.2.1.13), encoded by WP_013157903.1.
- Succinyl-CoA → (R)-Methylmalonyl-CoA in the cytosol. Methylmalonyl-CoA mutase (EC 5.4.99.2), encoded by WP_013158158.1 and WP_041652432.1.
- (R)-Methylmalonyl-CoA ⇌ (S)-Methylmalonyl-CoA in the cytosol. Methylmalonyl-CoA epimerase (EC 5.1.99.1), encoded by WP_013157185.1.
- H+ + (S)-Methylmalonyl-CoA → CO2 + Propanoyl-CoA in the cytosol. Methylmalonyl-CoA decarboxylase (EC 4.1.1.9), no gene assigned.
- H2O + Propanal + Ferredoxin (oxidized form 4:2) → 3 H+ + Propionate (n-C3:0) + Ferredoxin (reduced form 4:2) in the cytosol. Propanal:ferredoxin oxidoreductase, no gene assigned.
- L-Rhamnose ⇌ L-Rhamnulose in the cytosol. L-rhamnose isomerase (EC 5.3.1.14), encoded by WP_013159232.1.
- ATP + L-Rhamnulose → ADP + H+ + L-Rhamnulose 1-phosphate in the cytosol. Rhamnulokinase (EC 2.7.1.5), encoded by WP_013159234.1.
- H2O + Sucrose → D-Fructose + D-Glucose in the cytosol. Sucrose hydrolyzing enzyme (EC 3.2.1.48), encoded by WP_013157279.1.
- H2O + Trehalose → 2 D-Glucose in the cytosol. Alpha,alpha-trehalase (EC 3.2.1.28), encoded by WP_013157174.1.
- H2O + Uridine → D-Ribose + Uracil in the cytosol. Uridine hydrolase (EC 3.2.2.3), encoded by WP_013156584.1.
- D-Xylose ⇌ D-Xylulose in the cytosol. Xylose isomerase (EC 5.3.1.5), encoded by WP_013157200.1.
- ATP + D-Xylulose → ADP + H+ + D-Xylulose 5-phosphate in the cytosol. Xylulokinase (EC 2.7.1.17), encoded by WP_013157202.1 or WP_013159418.1 or WP_013159429.1.
- Glycerol 3-phosphate + H2O → Glycerol + Phosphate in the cytosol. Glycerol-3-phosphatase (EC 3.1.3.21), encoded by WP_013158468.1.
- ATP + Glycerol → ADP + Glycerol 3-phosphate + H+ in the cytosol. Glycerol kinase (EC 2.7.1.30), encoded by WP_013157516.1.